Microbial metabolism in diverse environments - Sphingopyxis sp. EG6 (part 2 of 2)
KEGG pathway speg01120
Organism: Sphingopyxis sp. EG6 (Prokaryotes > Bacteria > Alphaproteobacteria > Sphingopyxis)
Genes are placed on KEGG's reference pathway by orthology. The organism may not use every step.
Only part of this genome's gene assignments is listed here.

[Further reactions]
(S)-Malate <=> Glyoxylate. (S)-Malate + CoA <=> Acetyl-CoA + H2O + Glyoxylate (R00472, EC 2.3.3.9). Catalysed by malate synthase: glcB (SPYCW_2258).
Pyruvate <=> Phosphoenolpyruvate. ATP + Pyruvate <=> ADP + Phosphoenolpyruvate (R00200, EC 2.7.1.40). Catalysed by pyruvate kinase: SPYCW_0621.
Pyruvate <=> Acetyl-CoA. Pyruvate + CoA + NAD+ <=> Acetyl-CoA + CO2 + NADH + H+ (R00209, EC 1.2.1.104). Catalysed by pyruvate dehydrogenase E1 component subunit alpha: SPYCW_1168; pyruvate dehydrogenase E1 component subunit beta: pdhB (SPYCW_1169); dihydrolipoyl dehydrogenase: SPYCW_0479; pyruvate dehydrogenase E2 component (dihydrolipoyllysine-residue acetyltransferase): SPYCW_1768.
Succinate semialdehyde <=> Succinate. Succinate semialdehyde + NAD+ + H2O <=> Succinate + NADH + H+ (R00713, EC 1.2.1.16). Catalysed by succinate-semialdehyde dehydrogenase / glutarate-semialdehyde dehydrogenase: SPYCW_0353.
Succinate semialdehyde <=> Succinate. Succinate semialdehyde + NADP+ + H2O <=> Succinate + NADPH + H+ (R00714, EC 1.2.1.16, 1.2.1.79). Catalysed by succinate-semialdehyde dehydrogenase / glutarate-semialdehyde dehydrogenase: SPYCW_0353.
(S)-3-Hydroxybutanoyl-CoA <=> Acetoacetyl-CoA. (S)-3-Hydroxybutanoyl-CoA + NADP+ <=> Acetoacetyl-CoA + NADPH + H+ (R01976, EC 1.1.1.157). Catalysed by 3-hydroxybutyryl-CoA dehydrogenase: SPYCW_3050.
Adipyl-CoA <=> 5-Carboxy-2-pentenoyl-CoA. Adipyl-CoA + FAD <=> 5-Carboxy-2-pentenoyl-CoA + FADH2 (R06943, EC 1.3.99.-). Catalysed by acyl-CoA dehydrogenase: SPYCW_1572.
L-Glutamate <=> L-Glutamine. 2 L-Glutamate + NADP+ <=> L-Glutamine + 2-Oxoglutarate + NADPH + H+ (R00114, EC 1.4.1.13). Catalysed by glutamate synthase (NADPH) large chain: SPYCW_2422; glutamate synthase (NADPH) small chain: SPYCW_2420.
L-Glutamate <=> 2-Oxoglutarate. L-Glutamate + NAD+ + H2O <=> 2-Oxoglutarate + Ammonia + NADH + H+ (R00243, EC 1.4.1.2). Catalysed by glutamate dehydrogenase: SPYCW_0081.
2-Oxoglutarate <=> Succinyl-CoA. 2-Oxoglutarate + CoA + NAD+ <=> Succinyl-CoA + CO2 + NADH + H+ (R08549, EC 1.2.1.105). Catalysed by 2-oxoglutarate dehydrogenase E1 component: sucA (SPYCW_0477); dihydrolipoyl dehydrogenase: SPYCW_0479; 2-oxoglutarate dehydrogenase E2 component (dihydrolipoamide succinyltransferase): SPYCW_0478.
L-Glutamate <=> L-Glutamyl-tRNA(Glu). tRNA(Glu) + L-Glutamate + ATP <=> L-Glutamyl-tRNA(Glu) + Diphosphate + AMP (R05578, EC 6.1.1.17). Catalysed by glutamyl-tRNA synthetase: SPYCW_1865, gltX (SPYCW_3309).
(S)-4-Amino-5-oxopentanoate <=> 5-Aminolevulinate. 5-Aminolevulinate <=> (S)-4-Amino-5-oxopentanoate (R02272, EC 5.4.3.8). Catalysed by glutamate-1-semialdehyde 2,1-aminomutase: SPYCW_1908.
5-Aminolevulinate <=> Porphobilinogen. 2 5-Aminolevulinate <=> Porphobilinogen + 2 H2O (R00036, EC 4.2.1.24). Catalysed by porphobilinogen synthase: SPYCW_2816.
Porphobilinogen <=> Hydroxymethylbilane. 4 Porphobilinogen + H2O <=> Hydroxymethylbilane + 4 Ammonia (R00084, EC 2.5.1.61). Catalysed by hydroxymethylbilane synthase: hemC (SPYCW_3202).
Hydroxymethylbilane <=> Uroporphyrinogen III. Hydroxymethylbilane <=> Uroporphyrinogen III + H2O (R03165, EC 4.2.1.75). Catalysed by uroporphyrinogen-III synthase: SPYCW_3201.
Uroporphyrinogen III <=> Precorrin 2. 2 S-Adenosyl-L-methionine + Uroporphyrinogen III <=> 2 S-Adenosyl-L-homocysteine + Precorrin 2 (R03194, EC 2.1.1.107). Catalysed by uroporphyrin-III C-methyltransferase / precorrin-2 dehydrogenase / sirohydrochlorin ferrochelatase: SPYCW_2688; uroporphyrin-III C-methyltransferase: SPYCW_1113.
Precorrin 2 <=> Sirohydrochlorin. Precorrin 2 + NAD+ <=> Sirohydrochlorin + NADH + H+ (R03947, EC 1.3.1.76). Catalysed by uroporphyrin-III C-methyltransferase / precorrin-2 dehydrogenase / sirohydrochlorin ferrochelatase: SPYCW_2688.
Isocitrate <=> Glyoxylate. Isocitrate <=> Succinate + Glyoxylate (R00479, EC 4.1.3.1). Catalysed by isocitrate/methylisocitrate lyase: SPYCW_1207.
3-Phospho-D-glycerate <=> 3-Phosphonooxypyruvate. 3-Phospho-D-glycerate + NAD+ <=> 3-Phosphonooxypyruvate + NADH + H+ (R01513, EC 1.1.1.95). Catalysed by D-3-phosphoglycerate dehydrogenase / 2-oxoglutarate reductase: SPYCW_0699.
D-Ribose 5-phosphate <=> 5-Phospho-alpha-D-ribose 1-diphosphate. ATP + D-Ribose 5-phosphate <=> AMP + 5-Phospho-alpha-D-ribose 1-diphosphate (R01049, EC 2.7.6.1). Catalysed by ribose-phosphate pyrophosphokinase: SPYCW_3303.
L-Serine <=> O-Acetyl-L-serine. L-Serine + Acetyl-CoA <=> O-Acetyl-L-serine + CoA (R00586, EC 2.3.1.30). Catalysed by serine O-acetyltransferase: SPYCW_1171.
Hydrogen sulfide + O-Acetyl-L-serine <=> Acetate + L-Cysteine. O-Acetyl-L-serine + Hydrogen sulfide <=> L-Cysteine + Acetate (R00897, EC 2.5.1.47). Catalysed by cysteine synthase: cysK4 (SPYCW_1584), SPYCW_2213.
L-Serine <=> 5,10-Methylenetetrahydromethanopterin. L-Serine + 5,6,7,8-Tetrahydromethanopterin <=> 5,10-Methylenetetrahydromethanopterin + Glycine + H2O (R09099, EC 2.1.2.1). Catalysed by glycine hydroxymethyltransferase: glyA.
2-Phospho-D-glycerate <=> 3-Phospho-D-glycerate (R01518, EC 5.4.2.11). Catalysed by 2,3-bisphosphoglycerate-dependent phosphoglycerate mutase: SPYCW_3250.
alpha-D-Glucose 6-phosphate <=> beta-D-Fructose 6-phosphate (R02740, EC 5.3.1.9). Catalysed by glucose-6-phosphate isomerase: pgi.
4-Maleylacetoacetate <=> 4-Fumarylacetoacetate (R03181, EC 5.2.1.2). Catalysed by maleylacetoacetate isomerase: SPYCW_1245.
S-(Hydroxymethyl)glutathione <=> S-Formylglutathione. S-(Hydroxymethyl)glutathione + NAD+ <=> S-Formylglutathione + NADH + H+ (R06983, EC 1.1.1.284). Catalysed by S-(hydroxymethyl)glutathione dehydrogenase / alcohol dehydrogenase: adhC2 (SPYCW_2607), SPYCW_3100.
S-Formylglutathione <=> Formate. S-Formylglutathione + H2O <=> Formate + Glutathione (R00527, EC 3.1.2.12). Catalysed by S-formylglutathione hydrolase: SPYCW_2603.
2-Dehydro-3-deoxy-D-gluconate <=> (4S)-4,6-Dihydroxy-2,5-dioxohexanoate. 2-Dehydro-3-deoxy-D-gluconate + NAD+ <=> (4S)-4,6-Dihydroxy-2,5-dioxohexanoate + NADH + H+ (R01542, EC 1.1.1.127). Catalysed by 2-dehydro-3-deoxy-D-gluconate 5-dehydrogenase: SPYCW_3128.
L-Aspartate 4-semialdehyde <=> (2S,4S)-4-Hydroxy-2,3,4,5-tetrahydrodipicolinate. L-Aspartate 4-semialdehyde + Pyruvate <=> (2S,4S)-4-Hydroxy-2,3,4,5-tetrahydrodipicolinate + H2O (R10147, EC 4.3.3.7). Catalysed by 4-hydroxy-tetrahydrodipicolinate synthase: SPYCW_0908.
Pimeloyl-CoA <=> 6-Carboxyhex-2-enoyl-CoA. Pimeloyl-CoA + NAD+ <=> 6-Carboxyhex-2-enoyl-CoA + NADH + H+ (R05311, EC 1.3.1.62). Catalysed by pimeloyl-CoA dehydrogenase large subunit: SPYCW_1391; pimeloyl-CoA dehydrogenase small subunit: SPYCW_1390.
3-Hydroxypimeloyl-CoA <=> 3-Oxopimeloyl-CoA. 3-Hydroxypimeloyl-CoA + NAD+ <=> 3-Oxopimeloyl-CoA + NADH + H+ (R05305, EC 1.1.1.35). Catalysed by 3-hydroxyacyl-CoA dehydrogenase: SPYCW_3105.
3-Oxopimeloyl-CoA <=> Glutaryl-CoA. 3-Oxopimeloyl-CoA + CoA <=> Glutaryl-CoA + Acetyl-CoA (R05586, EC 2.3.1.16). Catalysed by acetyl-CoA acyltransferase: SPYCW_0149, SPYCW_0431.
Xanthine <=> Urate. Xanthine + NAD+ + H2O <=> Urate + NADH + H+ (R02103, EC 1.17.1.4). Catalysed by xanthine dehydrogenase YagR molybdenum-binding subunit: SPYCW_2457; xanthine dehydrogenase YagS FAD-binding subunit: SPYCW_2458; xanthine dehydrogenase YagT iron-sulfur-binding subunit: SPYCW_2459.
Ammonia <=> L-Glutamine. ATP + L-Glutamate + Ammonia <=> ADP + Orthophosphate + L-Glutamine (R00253, EC 6.3.1.2). Catalysed by glutamine synthetase: SPYCW_1906, SPYCW_1909, SPYCW_3073.
Acrylic acid <=> Acrylamide. Acrylic acid + Ammonia <=> Acrylamide + H2O (R05551, EC 3.5.1.4). Catalysed by amidase: SPYCW_0689.
3'-Phosphoadenylyl sulfate <=> Adenylyl sulfate. 3'-Phosphoadenylyl sulfate + H2O <=> Adenylyl sulfate + Orthophosphate (R00508, EC 3.1.3.7). Catalysed by 3'(2'), 5'-bisphosphate nucleotidase: SPYCW_1600.
O-Succinyl-L-homoserine + Hydrogen sulfide <=> L-Homocysteine + Succinate (R01288, EC 2.5.1.-). Catalysed by O-succinylhomoserine sulfhydrylase: SPYCW_1411.
Thiosulfate <=> Sulfite. Thiosulfate + Cyanide ion <=> Sulfite + Thiocyanate (R01931, EC 2.8.1.1). Catalysed by thiosulfate/3-mercaptopyruvate sulfurtransferase: SPYCW_0104.
D-Glucose 1-phosphate <=> UDP-glucose. UTP + D-Glucose 1-phosphate <=> Diphosphate + UDP-glucose (R00289, EC 2.7.7.9). Catalysed by UTP--glucose-1-phosphate uridylyltransferase: SPYCW_0445.
UDP-glucose <=> UDP-glucuronate. UDP-glucose + H2O + 2 NAD+ <=> UDP-glucuronate + 2 NADH + 2 H+ (R00286, EC 1.1.1.22). Catalysed by UDPglucose 6-dehydrogenase: SPYCW_1636.
O-Phospho-L-serine <=> L-Serine. O-Phospho-L-serine + H2O <=> L-Serine + Orthophosphate (R00582, EC 3.1.3.3). Catalysed by phosphoserine phosphatase: SPYCW_0978.
Ethanol <=> Acetaldehyde. Ethanol + NAD+ <=> Acetaldehyde + NADH + H+ (R00754, EC 1.1.1.1). Catalysed by alcohol dehydrogenase: SPYCW_0748; S-(hydroxymethyl)glutathione dehydrogenase / alcohol dehydrogenase: adhC2, SPYCW_3100.
D-Fructose 1-phosphate <=> Glycerone phosphate. D-Fructose 1-phosphate <=> Glycerone phosphate + D-Glyceraldehyde (R02568, EC 4.1.2.13). Catalysed by fructose-bisphosphate aldolase, class I: SPYCW_1316.
D-Glucono-1,5-lactone <=> D-Gluconic acid. D-Glucono-1,5-lactone + H2O <=> D-Gluconic acid (R01519, EC 3.1.1.17). Catalysed by gluconolactonase: SPYCW_0351.
beta-D-Glucose <=> beta-D-Glucose 6-phosphate. ATP + beta-D-Glucose <=> ADP + beta-D-Glucose 6-phosphate (R01600, EC 2.7.1.2). Catalysed by glucokinase: SPYCW_0264.
alpha-D-Glucose <=> alpha-D-Glucose 6-phosphate. ATP + alpha-D-Glucose <=> ADP + alpha-D-Glucose 6-phosphate (R01786, EC 2.7.1.2). Catalysed by glucokinase: SPYCW_0264.
Butanal <=> Butanoyl-CoA. Butanal + CoA + NAD+ <=> Butanoyl-CoA + NADH + H+ (R01172, EC 1.2.1.10). Catalysed by acetaldehyde dehydrogenase: carF.
D-Glucuronate <=> D-Fructuronate (R01482, EC 5.3.1.12). Catalysed by glucuronate isomerase: SPYCW_3117.
Pyridoxamine <=> Pyridoxal. Pyridoxamine + H2O + Oxygen <=> Pyridoxal + Ammonia + Hydrogen peroxide (R01710, EC 1.4.3.5). Catalysed by pyridoxamine 5'-phosphate oxidase: SPYCW_0790.
Pyridoxine <=> Pyridoxal. Pyridoxine + Oxygen <=> Pyridoxal + Hydrogen peroxide (R01711, EC 1.4.3.5). Catalysed by pyridoxamine 5'-phosphate oxidase: SPYCW_0790.
L-Homoserine <=> O-Phospho-L-homoserine. ATP + L-Homoserine <=> ADP + O-Phospho-L-homoserine (R01771, EC 2.7.1.39). Catalysed by homoserine kinase type II: SPYCW_1891.
O-Phospho-L-homoserine <=> L-Threonine. O-Phospho-L-homoserine + H2O <=> L-Threonine + Orthophosphate (R01466, EC 4.2.3.1). Catalysed by threonine synthase: SPYCW_2075.
L-Threonine <=> Glycine. L-Threonine <=> Glycine + Acetaldehyde (R00751, EC 4.1.2.48). Catalysed by threonine aldolase: SPYCW_0675.
L-Homoserine <=> L-Aspartate 4-semialdehyde. L-Homoserine + NAD+ <=> L-Aspartate 4-semialdehyde + NADH + H+ (R01773, EC 1.1.1.3). Catalysed by homoserine dehydrogenase: SPYCW_3426.
L-Homoserine <=> L-Aspartate 4-semialdehyde. L-Homoserine + NADP+ <=> L-Aspartate 4-semialdehyde + NADPH + H+ (R01775, EC 1.1.1.3). Catalysed by homoserine dehydrogenase: SPYCW_3426.
L-Homoserine <=> O-Succinyl-L-homoserine. Succinyl-CoA + L-Homoserine <=> CoA + O-Succinyl-L-homoserine (R01777, EC 2.3.1.46). Catalysed by homoserine O-acetyltransferase/O-succinyltransferase: SPYCW_1857, metX (SPYCW_3193).
D-Mannonate <=> D-Fructuronate. D-Mannonate + NAD+ <=> D-Fructuronate + NADH + H+ (R02454, EC 1.1.1.57). Catalysed by fructuronate reductase: SPYCW_3116.
epsilon-Caprolactone <=> 6-Hydroxyhexanoic acid. epsilon-Caprolactone + H2O <=> 6-Hydroxyhexanoic acid (R03751, EC 3.1.1.17). Catalysed by gluconolactonase: SPYCW_0351.
N-Succinyl-LL-2,6-diaminoheptanedioate <=> LL-2,6-Diaminoheptanedioate. N-Succinyl-LL-2,6-diaminoheptanedioate + H2O <=> Succinate + LL-2,6-Diaminoheptanedioate (R02734, EC 3.5.1.18). Catalysed by succinyl-diaminopimelate desuccinylase: SPYCW_0010.
LL-2,6-Diaminoheptanedioate <=> meso-2,6-Diaminoheptanedioate (R02735, EC 5.1.1.7). Catalysed by diaminopimelate epimerase: dapF (SPYCW_2808).
2-Carboxy-2,5-dihydro-5-oxofuran-2-acetate <=> 2-Oxo-2,3-dihydrofuran-5-acetate. 2-Carboxy-2,5-dihydro-5-oxofuran-2-acetate <=> 2-Oxo-2,3-dihydrofuran-5-acetate + CO2 (R03470, EC 4.1.1.44). Catalysed by 4-carboxymuconolactone decarboxylase: SPYCW_0430.
D-Allose 6-phosphate <=> D-Allulose 6-phosphate (R09030, EC 5.3.1.6). Catalysed by ribose 5-phosphate isomerase B: SPYCW_1142.
7-Methyl-3-oxo-6-octenoyl-CoA <=> 5-Methylhex-4-enoyl-CoA + Acetyl-CoA. 7-Methyl-3-oxo-6-octenoyl-CoA + CoA <=> 5-Methylhex-4-enoyl-CoA + Acetyl-CoA (R08091, EC 2.3.1.16). Catalysed by acetyl-CoA acyltransferase: SPYCW_0149, SPYCW_0431.
(2E)-5-Methylhexa-2,4-dienoyl-CoA <=> 3-Hydroxy-5-methylhex-4-enoyl-CoA. (2E)-5-Methylhexa-2,4-dienoyl-CoA + H2O <=> 3-Hydroxy-5-methylhex-4-enoyl-CoA (R08093, EC 4.2.1.17). Catalysed by enoyl-CoA hydratase: SPYCW_3108.
5-Methyl-3-oxo-4-hexenoyl-CoA <=> 3-Methylcrotonyl-CoA. 5-Methyl-3-oxo-4-hexenoyl-CoA + CoA <=> 3-Methylcrotonyl-CoA + Acetyl-CoA (R08095, EC 2.3.1.16). Catalysed by acetyl-CoA acyltransferase: SPYCW_0149, SPYCW_0431.
O-Phospho-L-serine <=> 3-Phosphonooxypyruvate. O-Phospho-L-serine + 2-Oxoglutarate <=> 3-Phosphonooxypyruvate + L-Glutamate (R04173, EC 2.6.1.52). Catalysed by phosphoserine aminotransferase: serC (SPYCW_0700).
2,3,4,5-Tetrahydrodipicolinate <=> (2S,4S)-4-Hydroxy-2,3,4,5-tetrahydrodipicolinate. 2,3,4,5-Tetrahydrodipicolinate + NAD+ + H2O <=> (2S,4S)-4-Hydroxy-2,3,4,5-tetrahydrodipicolinate + NADH + H+ (R04198, EC 1.17.1.8). Catalysed by 4-hydroxy-tetrahydrodipicolinate reductase: SPYCW_3695.
2,3,4,5-Tetrahydrodipicolinate <=> (2S,4S)-4-Hydroxy-2,3,4,5-tetrahydrodipicolinate. 2,3,4,5-Tetrahydrodipicolinate + NADP+ + H2O <=> (2S,4S)-4-Hydroxy-2,3,4,5-tetrahydrodipicolinate + NADPH + H+ (R04199, EC 1.17.1.8). Catalysed by 4-hydroxy-tetrahydrodipicolinate reductase: SPYCW_3695.
2,3,4,5-Tetrahydrodipicolinate <=> N-Succinyl-2-L-amino-6-oxoheptanedioate. Succinyl-CoA + 2,3,4,5-Tetrahydrodipicolinate + H2O <=> CoA + N-Succinyl-2-L-amino-6-oxoheptanedioate (R04365, EC 2.3.1.117). Catalysed by 2,3,4,5-tetrahydropyridine-2,6-dicarboxylate N-succinyltransferase: dapD (SPYCW_3252).
N-Succinyl-LL-2,6-diaminoheptanedioate <=> N-Succinyl-2-L-amino-6-oxoheptanedioate. N-Succinyl-LL-2,6-diaminoheptanedioate + 2-Oxoglutarate <=> N-Succinyl-2-L-amino-6-oxoheptanedioate + L-Glutamate (R04475, EC 2.6.1.17). Catalysed by acetylornithine/N-succinyldiaminopimelate aminotransferase: argD (SPYCW_1269).
1,2-Dichloroethane <=> 2-Chloroethanol. 1,2-Dichloroethane + H2O <=> 2-Chloroethanol + Hydrochloric acid (R05284, EC 3.8.1.5). Catalysed by haloalkane dehalogenase: SPYCW_0692.
Chloroacetaldehyde <=> Chloroacetic acid. Chloroacetaldehyde + NAD+ + H2O <=> Chloroacetic acid + NADH + H+ (R05286, EC 1.2.1.3). Catalysed by aldehyde dehydrogenase (NAD+): SPYCW_3079.
Chloroacetic acid <=> Glycolate. Chloroacetic acid + H2O <=> Glycolate + Hydrochloric acid (R05287, EC 3.8.1.2). Catalysed by 2-haloacid dehalogenase: SPYCW_0611.
trans-1,3-Dichloropropene <=> trans-3-Chloro-2-propene-1-ol. trans-1,3-Dichloropropene + H2O <=> trans-3-Chloro-2-propene-1-ol + Hydrochloric acid (R05367, EC 3.8.1.5). Catalysed by haloalkane dehalogenase: SPYCW_0692.
trans-3-Chloro-2-propene-1-ol <=> trans-3-Chloroallyl aldehyde. trans-3-Chloro-2-propene-1-ol + NAD+ <=> trans-3-Chloroallyl aldehyde + NADH + H+ (R05233, EC 1.1.1.1). Catalysed by alcohol dehydrogenase: SPYCW_0748; S-(hydroxymethyl)glutathione dehydrogenase / alcohol dehydrogenase: adhC2, SPYCW_3100.
trans-3-Chloroallyl aldehyde <=> trans-3-Chloroacrylic acid. trans-3-Chloroallyl aldehyde + H2O <=> trans-3-Chloroacrylic acid + 2 H+ (R05237, EC 1.2.1.3). Catalysed by aldehyde dehydrogenase (NAD+): SPYCW_3079.
cis-1,3-Dichloropropene <=> cis-3-Chloro-2-propene-1-ol. cis-1,3-Dichloropropene + H2O <=> cis-3-Chloro-2-propene-1-ol + Hydrochloric acid (R05368, EC 3.8.1.5). Catalysed by haloalkane dehalogenase: SPYCW_0692.
cis-3-Chloro-2-propene-1-ol <=> cis-3-Chloroallyl aldehyde. cis-3-Chloro-2-propene-1-ol + NAD+ <=> cis-3-Chloroallyl aldehyde + NADH + H+ (R05234, EC 1.1.1.1). Catalysed by alcohol dehydrogenase: SPYCW_0748; S-(hydroxymethyl)glutathione dehydrogenase / alcohol dehydrogenase: adhC2, SPYCW_3100.
cis-3-Chloroallyl aldehyde <=> cis-3-Chloroacrylic acid. cis-3-Chloroallyl aldehyde + H2O <=> cis-3-Chloroacrylic acid + 2 H+ (R05238, EC 1.2.1.3). Catalysed by aldehyde dehydrogenase (NAD+): SPYCW_3079.
1,3,4,6-Tetrachloro-1,4-cyclohexadiene <=> 2,4,5-Trichloro-2,5-cyclohexadiene-1-ol. 1,3,4,6-Tetrachloro-1,4-cyclohexadiene + H2O <=> 2,4,5-Trichloro-2,5-cyclohexadiene-1-ol + Hydrochloric acid (R05369, EC 3.8.1.5). Catalysed by haloalkane dehalogenase: SPYCW_0692.
2,4,5-Trichloro-2,5-cyclohexadiene-1-ol <=> 2,5-Dichloro-2,5-cyclohexadiene-1,4-diol. 2,4,5-Trichloro-2,5-cyclohexadiene-1-ol + H2O <=> 2,5-Dichloro-2,5-cyclohexadiene-1,4-diol + Hydrochloric acid (R05370, EC 3.8.1.5). Catalysed by haloalkane dehalogenase: SPYCW_0692.
Benzoylacetyl-CoA <=> Benzoyl-CoA. Benzoylacetyl-CoA + CoA <=> Benzoyl-CoA + Acetyl-CoA (R05506, EC 2.3.1.16). Catalysed by acetyl-CoA acyltransferase: SPYCW_0149, SPYCW_0431.
Phenylpropanoate <=> cis-3-(Carboxy-ethyl)-3,5-cyclo-hexadiene-1,2-diol. Phenylpropanoate + Oxygen + NADH + H+ <=> cis-3-(Carboxy-ethyl)-3,5-cyclo-hexadiene-1,2-diol + NAD+ (R06782, EC 1.14.12.19). Catalysed by 3-phenylpropionate/trans-cinnamate dioxygenase ferredoxin reductase component: fdrII.
N-Cyclohexylformamide <=> Cyclohexyl isocyanide. N-Cyclohexylformamide <=> Cyclohexyl isocyanide + H2O (R05771, EC 4.2.1.103). Catalysed by cyclohexyl-isocyanide hydratase: SPYCW_0561.
1-Hydroxymethylnaphthalene <=> 1-Naphthaldehyde. 1-Hydroxymethylnaphthalene + NAD+ <=> 1-Naphthaldehyde + NADH + H+ (R06917, EC 1.1.1.1). Catalysed by alcohol dehydrogenase: SPYCW_0748; S-(hydroxymethyl)glutathione dehydrogenase / alcohol dehydrogenase: adhC2, SPYCW_3100.
(2-Naphthyl)methanol <=> 2-Naphthaldehyde. (2-Naphthyl)methanol + NAD+ <=> 2-Naphthaldehyde + NADH + H+ (R06927, EC 1.1.1.1). Catalysed by alcohol dehydrogenase: SPYCW_0748; S-(hydroxymethyl)glutathione dehydrogenase / alcohol dehydrogenase: adhC2, SPYCW_3100.
2-Phenylacetamide <=> Phenylacetic acid. 2-Phenylacetamide + H2O <=> Phenylacetic acid + Ammonia (R02540, EC 3.5.1.4). Catalysed by amidase: SPYCW_0689.
Phenylacetonitrile <=> Phenylacetic acid. Phenylacetonitrile + 2 H2O <=> Phenylacetic acid + Ammonia (R07855, EC 3.5.5.1). Catalysed by nitrilase: SPYCW_1529.
beta-1,2,3,4,5,6-Hexachlorocyclohexane <=> beta-2,3,4,5,6-Pentachlorocyclohexanol. beta-1,2,3,4,5,6-Hexachlorocyclohexane + H2O <=> beta-2,3,4,5,6-Pentachlorocyclohexanol + Hydrochloric acid (R07669, EC 3.8.1.5). Catalysed by haloalkane dehalogenase: SPYCW_0692.
beta-2,3,4,5,6-Pentachlorocyclohexanol <=> beta-2,3,5,6-Tetrachloro-1,4-cyclohexanediol. beta-2,3,4,5,6-Pentachlorocyclohexanol + H2O <=> beta-2,3,5,6-Tetrachloro-1,4-cyclohexanediol + Hydrochloric acid (R07670, EC 3.8.1.5). Catalysed by haloalkane dehalogenase: SPYCW_0692.
Thiobenzamide <=> Thiobenzamide S-oxide. Thiobenzamide + Oxygen + NADPH + H+ <=> Thiobenzamide S-oxide + NADP+ + H2O (R07836, EC 1.14.13.-). Catalysed by monooxygenase: SPYCW_0850.
Thiobenzamide S-oxide <=> Thiobenzamide S,S-dioxide. Thiobenzamide S-oxide + NADPH + H+ + Oxygen <=> Thiobenzamide S,S-dioxide + NADP+ + H2O (R07837, EC 1.14.13.-). Catalysed by monooxygenase: SPYCW_0850.
Benzonitrile <=> Benzoate. Benzonitrile + 2 H2O <=> Benzoate + Ammonia (R05591, EC 3.5.5.1). Catalysed by nitrilase: SPYCW_1529.
Benzamide <=> Benzoate. Benzamide + H2O <=> Benzoate + Ammonia (R05590, EC 3.5.1.4). Catalysed by amidase: SPYCW_0689.
Trinitrotoluene <=> 4-Hydroxylamino-2,6-dinitrotoluene. Trinitrotoluene + 2 NADPH + 2 H+ <=> 4-Hydroxylamino-2,6-dinitrotoluene + 2 NADP+ + H2O (R08014, EC 1.-.-.-). Catalysed by N-ethylmaleimide reductase: SPYCW_3339.
Trinitrotoluene <=> 4-Hydroxylamino-2,6-dinitrotoluene. Trinitrotoluene + 2 NADH + 2 H+ <=> 4-Hydroxylamino-2,6-dinitrotoluene + 2 NAD+ + H2O (R08017, EC 1.-.-.-). Catalysed by N-ethylmaleimide reductase: SPYCW_3339.
Trinitrotoluene <=> 2-Hydroxylamino-4,6-dinitrotoluene. Trinitrotoluene + 2 NADH + 2 H+ <=> 2-Hydroxylamino-4,6-dinitrotoluene + 2 NAD+ + H2O (R08042, EC 1.-.-.-). Catalysed by N-ethylmaleimide reductase: SPYCW_3339.
3,24-Dioxocholest-4-en-26-oyl-CoA <=> 3-Oxochol-4-en-24-oyl-CoA. 3,24-Dioxocholest-4-en-26-oyl-CoA + CoA <=> 3-Oxochol-4-en-24-oyl-CoA + Propanoyl-CoA (R13467, EC 2.3.1.16). Catalysed by acetyl-CoA acyltransferase: SPYCW_0149, SPYCW_0431.
3,22-Dioxochol-4-en-24-oyl-CoA <=> 3-Oxopregnene-20-carboxyl-CoA. 3,22-Dioxochol-4-en-24-oyl-CoA + CoA <=> 3-Oxopregnene-20-carboxyl-CoA + Acetyl-CoA (R13471, EC 2.3.1.16). Catalysed by acetyl-CoA acyltransferase: SPYCW_0149, SPYCW_0431.
3-[(3aS,4S,5R,7aS)-5-Hydroxy-7a-methyl-1-oxooctahydro-1H-inden-4-yl]-3-oxopropanoyl-CoA <=> (3aS,4S,5R,7aS)-5-Hydroxy-7a-methyl-1-oxooctahydro-1H-indene-4-carboxyl-CoA + Acetyl-CoA. 3-[(3aS,4S,5R,7aS)-5-Hydroxy-7a-methyl-1-oxooctahydro-1H-inden-4-yl]-3-oxopropanoyl-CoA + CoA <=> (3aS,4S,5R,7aS)-5-Hydroxy-7a-methyl-1-oxooctahydro-1H-indene-4-carboxyl-CoA + Acetyl-CoA (R13479, EC 2.3.1.16). Catalysed by acetyl-CoA acyltransferase: SPYCW_0149, SPYCW_0431.
9-Carboxy-6-methyl-3,7-dioxononanoyl-CoA <=> 7-Carboxy-4-methyl-5-oxoheptanoyl-CoA. 9-Carboxy-6-methyl-3,7-dioxononanoyl-CoA + CoA <=> 7-Carboxy-4-methyl-5-oxoheptanoyl-CoA + Acetyl-CoA (R13483, EC 2.3.1.16). Catalysed by acetyl-CoA acyltransferase: SPYCW_0149, SPYCW_0431.

[Other genes on the map]
SPYCW_1755: alpha-methylacyl-CoA racemase [K01796; EC 5.1.99.4]
SPYCW_1014: ferredoxin, 2Fe-2S [K04755]

[Modules complete in this genome]
Pentose phosphate pathway, non-oxidative phase, fructose-6P => ribose-5P (M00007)
CAM (Crassulacean acid metabolism), dark (M00168)
CAM (Crassulacean acid metabolism), light (M00169)
